2702.157 (emmamglass/bacterialvaginosis_interactions): Riboflavin metabolism
Organism: Gardnerella vaginalis
4 reactions and 3 genes.
The model file names no subsystems; reactions are grouped by the subsystem or pathway that their identifiers have in BiGG, VMH, KEGG or MetaCyc, so a group may be only a fragment of its pathway.
The model names genes by KEGG entries, such as lbw:C3V36_08805. These are probably homologs, not this organism's own genes.

1. 5-amino-6-(5-phosphoribitylamino)uracil phosphatase, EC 3.1.3.-, 3.1.3.104
   5-Amino-6--5-phosphoribitylaminouracil + H2O => 4--1-D-Ribitylamino-5-aminouracil + Phosphate  (cytosol)
   Genes: lbw:C3V36_08805

2. ATP:riboflavin 5'-phosphotransferase, EC 2.7.1.26
   Riboflavin + ATP <=> ADP + FMN  (cytosol)
   Genes: sbr:SY1_23010 or gva:HMPREF0424_0288

3. ATP:FMN adenylyltransferase, EC 2.7.7.2
   ATP + FMN => FAD + PPi  (cytosol)
   Genes: sbr:SY1_23010 or gva:HMPREF0424_0288

4. FAD nucleotidohydrolase, EC 3.6.1.18, 3.6.1.9
   FAD + H2O => FMN + AMP + 2 H+  (cytosol)